16bestgem Ectocarpus sp7: beta-(1,4)-mannan degradation
Organism: Ectocarpus
3 reactions and 10 genes.

1. 1,4-beta-D-mannan mannanohydrolase (3.2.1.78-RXN)
   a β-(1,4)-D-mannan + H2O => 2 a β-(1,4)-mannan oligosaccharide  (cytosol)
   Genes: (Ec_17_004360_1) or (Ec_09_003190_1)

2. D-Mannose 6-phosphate 1,6-phosphomutase (PHOSMANMUT-RXN)
   α-D-mannose 1-phosphate <=> D-mannopyranose 6-phosphate  (cytosol)
   Genes: (Ec_17_001480_1) or (Ec_08_004630_1)

3. D-mannose-6-phosphate aldose-ketose-isomerase (MANNPISOM-RXN)
   D-mannopyranose 6-phosphate <=> β-D-fructofuranose 6-phosphate  (cytosol)
   Genes: (Ec_27_005440_1) or (Ec_28_000050_1) or (Ec_20_000830_1) or (Ec_20_000660_1) or (Ec_28_000080_1) or (Ec_27_005440_1 and Ec_28_000050_1 and Ec_28_000080_1 and Ec_20_000830_1) or (Ec_19_004310_1)